filtered-Reactions.tbl (DriesClose/Validation-PaRMMoSaHN): chorismate biosynthesis from 3-dehydroquinate
Organism: an organism or community that the file does not name
3 reactions and 3 genes.

- 5-Dehydroquinate -> H2O + 3-Dehydroshikimate in the cytosol. 3-Dehydroquinate hydro-lyase (EC 4.2.1.10), encoded by BPNJPA_00985.
- Phosphoenolpyruvate + 3-phosphoshikimate <-> Phosphate + 5-O--1-Carboxyvinyl-3-phosphoshikimate in the cytosol. Phosphoenolpyruvate:3-phosphoshikimate 5-O-(1-carboxyvinyl)-transferase (EC 2.5.1.19), encoded by BPNJPA_05320.
- 5-O--1-Carboxyvinyl-3-phosphoshikimate -> Phosphate + Chorismate in the cytosol. 5-O-(1-Carboxyvinyl)-3-phosphoshikimate phosphate-lyase (chorismate-forming) (EC 4.2.3.5, 4.6.1.4), encoded by BPNJPA_09155.